A KEGG organism pathway
Organism: Rhodococcus sp. WMMA185 (Prokaryotes > Bacteria > Actinomycetota > Rhodococcus) (part 4 of 8)
Genes are placed on KEGG's reference pathway by orthology. The organism may not use every step.

## Reaction sequence 51 (genes listed for only part of it)
Step 3: L-Aspartate 4-semialdehyde <=> (2S,4S)-4-Hydroxy-2,3,4,5-tetrahydrodipicolinate. L-Aspartate 4-semialdehyde + Pyruvate <=> (2S,4S)-4-Hydroxy-2,3,4,5-tetrahydrodipicolinate + H2O (R10147, EC 4.3.3.7). Catalysed by 4-hydroxy-tetrahydrodipicolinate synthase: BFN03_06095, BFN03_18970.
Step 4: (2S,4S)-4-Hydroxy-2,3,4,5-tetrahydrodipicolinate <=> 2,3,4,5-Tetrahydrodipicolinate. Reaction R04198 or R04199. No gene is listed for this step.
Step 5: 2,3,4,5-Tetrahydrodipicolinate <=> N-Succinyl-2-L-amino-6-oxoheptanedioate. Succinyl-CoA + 2,3,4,5-Tetrahydrodipicolinate + H2O <=> CoA + N-Succinyl-2-L-amino-6-oxoheptanedioate (R04365, EC 2.3.1.117). Catalysed by 2,3,4,5-tetrahydropyridine-2,6-dicarboxylate N-succinyltransferase: BFN03_02705.
Step 6: N-Succinyl-2-L-amino-6-oxoheptanedioate <=> N-Succinyl-LL-2,6-diaminoheptanedioate. N-Succinyl-LL-2,6-diaminoheptanedioate + 2-Oxoglutarate <=> N-Succinyl-2-L-amino-6-oxoheptanedioate + L-Glutamate (R04475, EC 2.6.1.17). Catalysed by acetylornithine/N-succinyldiaminopimelate aminotransferase: BFN03_08845; N-succinyldiaminopimelate aminotransferase: BFN03_13965.
Step 7: N-Succinyl-LL-2,6-diaminoheptanedioate <=> LL-2,6-Diaminoheptanedioate. N-Succinyl-LL-2,6-diaminoheptanedioate + H2O <=> Succinate + LL-2,6-Diaminoheptanedioate (R02734, EC 3.5.1.18). Catalysed by succinyl-diaminopimelate desuccinylase: BFN03_02710.
Step 8: LL-2,6-Diaminoheptanedioate <=> meso-2,6-Diaminoheptanedioate (R02735, EC 5.1.1.7). Catalysed by diaminopimelate epimerase: BFN03_06250.
Step 9: meso-2,6-Diaminoheptanedioate <=> L-Lysine. meso-2,6-Diaminoheptanedioate <=> L-Lysine + CO2 (R00451, EC 4.1.1.20). Catalysed by diaminopimelate decarboxylase: BFN03_11260.

## Reaction sequence 52 (genes listed for only part of it)
Step 1: L-Glutamate <=> L-Glutamyl-tRNA(Glu). tRNA(Glu) + L-Glutamate + ATP <=> L-Glutamyl-tRNA(Glu) + Diphosphate + AMP (R05578, EC 6.1.1.17). Catalysed by glutamyl-tRNA synthetase: BFN03_05380, BFN03_16600.
Step 2: L-Glutamyl-tRNA(Glu) <=> (S)-4-Amino-5-oxopentanoate. Reaction R04109 (BFN03_12655), as in step 1 of reaction sequence 9.
Step 3: (S)-4-Amino-5-oxopentanoate <=> 5-Aminolevulinate. Reaction R02272 (BFN03_12590), as in step 2 of reaction sequence 9.
Step 4: 5-Aminolevulinate <=> Porphobilinogen. Reaction R00036 (BFN03_12640), as in step 3 of reaction sequence 9.
Step 5: Porphobilinogen <=> Hydroxymethylbilane. Reaction R00084 (BFN03_12650), as in step 4 of reaction sequence 9.
Step 6: Hydroxymethylbilane <=> Uroporphyrinogen III. Reaction R03165 (BFN03_02595, BFN03_12645), as in step 5 of reaction sequence 9.
Step 7: Uroporphyrinogen III <=> Coproporphyrinogen III. Uroporphyrinogen III <=> Coproporphyrinogen III + 4 CO2 (R03197, EC 4.1.1.37). Catalysed by uroporphyrinogen decarboxylase: BFN03_06605.
Step 8: Coproporphyrinogen III <=> Protoporphyrinogen IX. Reaction R03220 or R06895. No gene is listed for this step.
Step 9: Protoporphyrinogen IX <=> Protoporphyrin. Reaction R03222 or R09489 or R12605. No gene is listed for this step.
Step 10: Protoporphyrin <=> Heme. Reaction R00310. No gene is listed for this step.

## Reaction sequence 53 (genes listed for only part of it)
Step 1: D-Glyceraldehyde 3-phosphate + Pyruvate <=> 1-Deoxy-D-xylulose 5-phosphate. Pyruvate + D-Glyceraldehyde 3-phosphate <=> 1-Deoxy-D-xylulose 5-phosphate + CO2 (R05636, EC 2.2.1.7). Catalysed by 1-deoxy-D-xylulose-5-phosphate synthase: BFN03_06570.
Step 2: 1-Deoxy-D-xylulose 5-phosphate <=> 2-C-Methyl-D-erythritol 4-phosphate. 2-C-Methyl-D-erythritol 4-phosphate + NADP+ <=> 1-Deoxy-D-xylulose 5-phosphate + NADPH + H+ (R05688, EC 1.1.1.267). Catalysed by 1-deoxy-D-xylulose-5-phosphate reductoisomerase: BFN03_05825.
Step 3: 2-C-Methyl-D-erythritol 4-phosphate <=> 4-(Cytidine 5'-diphospho)-2-C-methyl-D-erythritol. 2-C-Methyl-D-erythritol 4-phosphate + CTP <=> 4-(Cytidine 5'-diphospho)-2-C-methyl-D-erythritol + Diphosphate (R05633, EC 2.7.7.60). Catalysed by 2-C-methyl-D-erythritol 4-phosphate cytidylyltransferase: BFN03_15465.
Step 4: 4-(Cytidine 5'-diphospho)-2-C-methyl-D-erythritol <=> 2-Phospho-4-(cytidine 5'-diphospho)-2-C-methyl-D-erythritol. 4-(Cytidine 5'-diphospho)-2-C-methyl-D-erythritol + ATP <=> 2-Phospho-4-(cytidine 5'-diphospho)-2-C-methyl-D-erythritol + ADP (R05634, EC 2.7.1.148). Catalysed by 4-diphosphocytidyl-2-C-methyl-D-erythritol kinase: BFN03_01780.
Step 5: 2-Phospho-4-(cytidine 5'-diphospho)-2-C-methyl-D-erythritol <=> 2-C-Methyl-D-erythritol 2,4-cyclodiphosphate. Reaction R05637. No gene is listed for this step.
Step 6: 2-C-Methyl-D-erythritol 2,4-cyclodiphosphate <=> 1-Hydroxy-2-methyl-2-butenyl 4-diphosphate. 2-C-Methyl-D-erythritol 2,4-cyclodiphosphate + 2 Reduced ferredoxin <=> 1-Hydroxy-2-methyl-2-butenyl 4-diphosphate + H2O + 2 Oxidized ferredoxin (R08689, EC 1.17.7.1). Catalysed by (E)-4-hydroxy-3-methylbut-2-enyl-diphosphate synthase: BFN03_05835. Alternatively: 1-Hydroxy-2-methyl-2-butenyl 4-diphosphate + H2O + Oxidized flavodoxin <=> 2-C-Methyl-D-erythritol 2,4-cyclodiphosphate + Reduced flavodoxin (R10859, EC 1.17.7.3). Catalysed by (E)-4-hydroxy-3-methylbut-2-enyl-diphosphate synthase: BFN03_05835.
Step 7: 1-Hydroxy-2-methyl-2-butenyl 4-diphosphate <=> Isopentenyl diphosphate. 1-Hydroxy-2-methyl-2-butenyl 4-diphosphate + 2 Reduced ferredoxin + 2 H+ <=> Isopentenyl diphosphate + 2 Oxidized ferredoxin + H2O (R05884, EC 1.17.7.4). Catalysed by 4-hydroxy-3-methylbut-2-en-1-yl diphosphate reductase: BFN03_02265.
Step 8: Isopentenyl diphosphate <=> Dimethylallyl diphosphate. Reaction R01123. No gene is listed for this step.

## Reaction sequence 54
Step 1: Chorismate <=> Anthranilate. Chorismate + Ammonia <=> Anthranilate + Pyruvate + H2O (R00985, EC 4.1.3.27). Catalysed by anthranilate synthase component I: BFN03_09170. Alternatively: Chorismate + L-Glutamine <=> Anthranilate + Pyruvate + L-Glutamate (R00986, EC 4.1.3.27). Catalysed by anthranilate synthase component I: BFN03_09170.
Step 2: Anthranilate <=> N-(5-Phospho-D-ribosyl)anthranilate. N-(5-Phospho-D-ribosyl)anthranilate + Diphosphate <=> Anthranilate + 5-Phospho-alpha-D-ribose 1-diphosphate (R01073, EC 2.4.2.18). Catalysed by anthranilate phosphoribosyltransferase: BFN03_09850.
Step 3: N-(5-Phospho-D-ribosyl)anthranilate <=> 1-(2-Carboxyphenylamino)-1-deoxy-D-ribulose 5-phosphate (R03509, EC 5.3.1.24). Catalysed by phosphoribosylanthranilate isomerase: BFN03_00620; phosphoribosyl isomerase A: BFN03_09200.
Step 4: 1-(2-Carboxyphenylamino)-1-deoxy-D-ribulose 5-phosphate <=> Indoleglycerol phosphate. 1-(2-Carboxyphenylamino)-1-deoxy-D-ribulose 5-phosphate <=> Indoleglycerol phosphate + CO2 + H2O (R03508, EC 4.1.1.48). Catalysed by indole-3-glycerol phosphate synthase: BFN03_09160.
Step 5: Indoleglycerol phosphate <=> L-Tryptophan. L-Serine + Indoleglycerol phosphate <=> L-Tryptophan + D-Glyceraldehyde 3-phosphate + H2O (R02722, EC 4.2.1.20). Catalysed by tryptophan synthase alpha chain: BFN03_09150; tryptophan synthase beta chain: BFN03_09155.

## Reaction sequence 55
Step 1: L-Glutamine <=> Carbamoyl phosphate. Reaction R00575 (BFN03_07325, BFN03_07320), as in step 2 of reaction sequence 12.
Step 2: Carbamoyl phosphate <=> N-Carbamoyl-L-aspartate. Carbamoyl phosphate + L-Aspartate <=> Orthophosphate + N-Carbamoyl-L-aspartate (R01397, EC 2.1.3.2). Catalysed by aspartate carbamoyltransferase catalytic subunit: BFN03_07305.
Step 3: N-Carbamoyl-L-aspartate <=> (S)-Dihydroorotate. (S)-Dihydroorotate + H2O <=> N-Carbamoyl-L-aspartate (R01993, EC 3.5.2.3). Catalysed by dihydroorotase: pyrC (BFN03_07310).
Step 4: (S)-Dihydroorotate <=> Orotate. (S)-Dihydroorotate + Quinone <=> Orotate + Hydroquinone (R01868, EC 1.3.5.2). Catalysed by dihydroorotate dehydrogenase: BFN03_08545.
Step 5: Orotate + 5-Phospho-alpha-D-ribose 1-diphosphate <=> Orotidine 5'-phosphate. Orotidine 5'-phosphate + Diphosphate <=> Orotate + 5-Phospho-alpha-D-ribose 1-diphosphate (R01870, EC 2.4.2.10). Catalysed by orotate phosphoribosyltransferase: BFN03_01300.
Step 6: Orotidine 5'-phosphate <=> UMP. Orotidine 5'-phosphate <=> UMP + CO2 (R00965, EC 4.1.1.23). Catalysed by orotidine-5'-phosphate decarboxylase: BFN03_07330.

## Reaction sequence 56
Step 1: 5-Amino-6-(1-D-ribitylamino)uracil <=> 5-Amino-5-(4-hydroxybenzyl)-6-(D-ribitylimino)-5,6-dihydrouracil. 5-Amino-6-(1-D-ribitylamino)uracil + L-Tyrosine + S-Adenosyl-L-methionine <=> 5-Amino-5-(4-hydroxybenzyl)-6-(D-ribitylimino)-5,6-dihydrouracil + Iminoglycine + L-Methionine + 5'-Deoxyadenosine (R12161, EC 2.5.1.147). Catalysed by FO synthase: fbiC (BFN03_02640).
Step 2: 5-Amino-5-(4-hydroxybenzyl)-6-(D-ribitylimino)-5,6-dihydrouracil <=> 7,8-Didemethyl-8-hydroxy-5-deazariboflavin. 5-Amino-5-(4-hydroxybenzyl)-6-(D-ribitylimino)-5,6-dihydrouracil + S-Adenosyl-L-methionine <=> 7,8-Didemethyl-8-hydroxy-5-deazariboflavin + Ammonia + L-Methionine + 5'-Deoxyadenosine (R12162, EC 4.3.1.32). Catalysed by FO synthase: fbiC.
Step 3: New starting compound: (2S)-2-Phospholactate <=> (2S)-Lactyl-2-diphospho-5'-guanosine. (2S)-2-Phospholactate + GTP <=> (2S)-Lactyl-2-diphospho-5'-guanosine + Diphosphate (R09397, EC 2.7.7.68). Catalysed by 2-phospho-L-lactate/phosphoenolpyruvate guanylyltransferase: BFN03_05430.
Step 4: (2S)-Lactyl-2-diphospho-5'-guanosine + 7,8-Didemethyl-8-hydroxy-5-deazariboflavin <=> Coenzyme F420-0. 7,8-Didemethyl-8-hydroxy-5-deazariboflavin + (2S)-Lactyl-2-diphospho-5'-guanosine <=> Coenzyme F420-0 + GMP (R09398, EC 2.7.8.28). Catalysed by LPPG:FO 2-phospho-L-lactate transferase: BFN03_04465.
Step 5: Coenzyme F420-0 <=> Coenzyme F420-1. Coenzyme F420-0 + GTP + L-Glutamate <=> Coenzyme F420-1 + GDP + Orthophosphate (R09399, EC 6.3.2.31). Catalysed by dehydro coenzyme F420 reductase / coenzyme F420-0:L-glutamate ligase / coenzyme F420-1:gamma-L-glutamate ligase: BFN03_04460.
Step 6: Coenzyme F420-1 <=> Coenzyme F420. Coenzyme F420-1 + GTP + L-Glutamate <=> Coenzyme F420 + GDP + Orthophosphate (R09400, EC 6.3.2.34). Catalysed by dehydro coenzyme F420 reductase / coenzyme F420-0:L-glutamate ligase / coenzyme F420-1:gamma-L-glutamate ligase: BFN03_04460.

## Reaction sequence 57 (genes listed for only part of it)
Step 1: UDP <=> dUDP. Reaction R02018 (BFN03_05120, BFN03_15740, BFN03_03890, BFN03_05125), as in step 7 of reaction sequence 8.
Step 2: dUDP <=> dUTP. Reaction R02331 (BFN03_10615), as in step 8 of reaction sequence 8.
Step 3: dUTP <=> dUMP. Reaction R02100. No gene is listed for this step.
Step 4: dUMP <=> dTMP. dUMP + 5,10-Methylenetetrahydrofolate <=> Dihydrofolate + dTMP (R02101, EC 2.1.1.45). Catalysed by thymidylate synthase: BFN03_13475. Alternatively: 5,10-Methylenetetrahydrofolate + dUMP + NADPH + H+ <=> Tetrahydrofolate + dTMP + NADP+ (R06613, EC 2.1.1.148). Catalysed by thymidylate synthase (FAD): thyX (BFN03_06090).
Step 5: dTMP <=> dTDP. ATP + dTMP <=> ADP + dTDP (R02094, EC 2.7.4.9). Catalysed by dTMP kinase: BFN03_04525.
Step 6: dTDP <=> dTTP. ATP + dTDP <=> ADP + dTTP (R02093, EC 2.7.4.6). Catalysed by nucleoside-diphosphate kinase: BFN03_10615.

## Reaction sequence 58
Step 1: Very-long-chain acyl-CoA <=> Very-long-chain alpha-carboxyacyl-CoA. ATP + Very-long-chain acyl-CoA + HCO3- <=> ADP + Orthophosphate + Very-long-chain alpha-carboxyacyl-CoA (R13256, EC 6.4.1.-). Catalysed by long-chain acyl-CoA carboxylase carboxyl transferase subunit: BFN03_17075; propionyl-CoA/long-chain acyl-CoA carboxylase carboxyl transferase subunit: BFN03_04380.
Step 2: New starting compound: Meromycolic acid <=> Meromycoloyl-[acp Pks13]. ATP + Meromycolic acid + Acyl-carrier protein <=> AMP + Diphosphate + Meromycoloyl-[acp Pks13] (R13274, EC 6.2.1.-). Catalysed by fatty acyl-AMP ligase FadD32: BFN03_17085.
Step 3: Meromycoloyl-[acp Pks13] + Very-long-chain alpha-carboxyacyl-CoA + alpha,alpha-Trehalose <=> Trehalose mycolic-beta-ketoester. Meromycoloyl-[acp] + Very-long-chain alpha-carboxyacyl-CoA + alpha,alpha-Trehalose <=> Trehalose mycolic-beta-ketoester + CoA + CO2 + Acyl-carrier protein (R13275). Catalysed by polyketide synthase 13: BFN03_17080.
Step 4: Trehalose mycolic-beta-ketoester <=> Trehalose monomycolate. Trehalose monomycolate + NADP+ <=> Trehalose mycolic-beta-ketoester + NADPH + H+ (R13276). Catalysed by mycolic acid reductase: BFN03_10870.
Step 5: Trehalose monomycolate <=> Trehalose dimycolate. 2 Trehalose monomycolate <=> alpha,alpha-Trehalose + Trehalose dimycolate (R13277, EC 2.3.1.122). Catalysed by diacylglycerol O-acyltransferase / trehalose O-mycolyltransferase / mycolyltransferase Ag85: BFN03_08150, BFN03_13040, BFN03_13045, BFN03_13050, BFN03_13055, BFN03_13345, BFN03_17110, BFN03_17115, BFN03_18585.
Step 6: From the product of step 4: Trehalose monomycolate <=> mAGP. Trehalose monomycolate + AGP <=> alpha,alpha-Trehalose + mAGP (R13278, EC 2.3.1.-). Catalysed by diacylglycerol O-acyltransferase / trehalose O-mycolyltransferase / mycolyltransferase Ag85: BFN03_08150, BFN03_13040, BFN03_13045, BFN03_13050, BFN03_13055, BFN03_13345, BFN03_17110, BFN03_17115, BFN03_18585.
Step 7: From the product of step 4: Trehalose monomycolate + D-Glucose <=> Glucose monomycolate. Trehalose monomycolate + D-Glucose <=> alpha,alpha-Trehalose + Glucose monomycolate (R13280, EC 2.3.1.-). Catalysed by diacylglycerol O-acyltransferase / trehalose O-mycolyltransferase / mycolyltransferase Ag85: BFN03_08150, BFN03_13040, BFN03_13045, BFN03_13050, BFN03_13055, BFN03_13345, BFN03_17110, BFN03_17115, BFN03_18585.

## Reaction sequence 59 (genes listed for only part of it)
Step 1: Phosphoenolpyruvate + D-Erythrose 4-phosphate <=> 2-Dehydro-3-deoxy-D-arabino-heptonate 7-phosphate. Phosphoenolpyruvate + D-Erythrose 4-phosphate + H2O <=> 2-Dehydro-3-deoxy-D-arabino-heptonate 7-phosphate + Orthophosphate (R01826, EC 2.5.1.54). Catalysed by 3-deoxy-7-phosphoheptulonate synthase: BFN03_09625, BFN03_14005.
Step 2: 2-Dehydro-3-deoxy-D-arabino-heptonate 7-phosphate <=> 3-Dehydroquinate. Reaction R03083. No gene is listed for this step.
Step 3: 3-Dehydroquinate <=> 3-Dehydroshikimate. 3-Dehydroquinate <=> 3-Dehydroshikimate + H2O (R03084, EC 4.2.1.10). Catalysed by 3-dehydroquinate dehydratase II: BFN03_10705.
Step 4: 3-Dehydroshikimate <=> Shikimate. Reaction R02413. No gene is listed for this step.
Step 5: Shikimate <=> Shikimate 3-phosphate. ATP + Shikimate <=> ADP + Shikimate 3-phosphate (R02412, EC 2.7.1.71). Catalysed by shikimate kinase: BFN03_07270.
Step 6: Shikimate 3-phosphate <=> 5-O-(1-Carboxyvinyl)-3-phosphoshikimate. Phosphoenolpyruvate + Shikimate 3-phosphate <=> Orthophosphate + 5-O-(1-Carboxyvinyl)-3-phosphoshikimate (R03460, EC 2.5.1.19). Catalysed by 3-phosphoshikimate 1-carboxyvinyltransferase: BFN03_04595.
Step 7: 5-O-(1-Carboxyvinyl)-3-phosphoshikimate <=> Chorismate. 5-O-(1-Carboxyvinyl)-3-phosphoshikimate <=> Chorismate + Orthophosphate (R01714, EC 4.2.3.5). Catalysed by chorismate synthase: BFN03_07265.

## Reaction sequence 60 (genes listed for only part of it)
Step 1: Acetyl-CoA + Oxaloacetate <=> Citrate. Reaction R00351 (BFN03_13805, BFN03_13825), as in step 1 of reaction sequence 1.
Step 2: Citrate <=> cis-Aconitate. Reaction R01325 (BFN03_00145), as in step 2 of reaction sequence 1.
Step 3: cis-Aconitate <=> Isocitrate. Reaction R01900 (BFN03_00145), as in step 2 of reaction sequence 1.
Step 4: Isocitrate <=> Glyoxylate. Isocitrate <=> Succinate + Glyoxylate (R00479, EC 4.1.3.1). Catalysed by isocitrate/methylisocitrate lyase: BFN03_12950.
Step 5: Acetyl-CoA + Glyoxylate <=> (S)-Malate. (S)-Malate + CoA <=> Acetyl-CoA + H2O + Glyoxylate (R00472, EC 2.3.3.9). Catalysed by malate synthase: BFN03_19460.
Step 6: (S)-Malate <=> Oxaloacetate. Reaction R00342. No gene is listed for this step.

## Reaction sequence 61 (genes listed for only part of it)
Step 1: D-Glucose 1-phosphate <=> ADP-glucose. Reaction R00948 (BFN03_02765), as in step 3 of reaction sequence 31.
Step 2: ADP-glucose <=> Amylose. Reaction R02421. No gene is listed for this step.
Step 3: Amylose <=> Starch. Reaction R02110 (BFN03_11065, BFN03_05225), as in step 5 of reaction sequence 31.
Step 4: Starch <=> Maltodextrin. Starch + n H2O <=> (n+1) Maltodextrin (R11261, EC 3.2.1.68). Catalysed by isoamylase: BFN03_05180, BFN03_09350.
Step 5: Maltodextrin <=> 1-alpha-D-[(1->4)-alpha-D-Glucosyl](n-1)-alpha-D-glucopyranoside (R01824, EC 5.4.99.15). Catalysed by (1->4)-alpha-D-glucan 1-alpha-D-glucosylmutase: BFN03_09355.
Step 6: 1-alpha-D-[(1->4)-alpha-D-Glucosyl](n-1)-alpha-D-glucopyranoside <=> alpha,alpha-Trehalose. 1-alpha-D-[(1->4)-alpha-D-Glucosyl](n-1)-alpha-D-glucopyranoside + H2O <=> alpha,alpha-Trehalose + Maltodextrin (R11256, EC 3.2.1.141). Catalysed by maltooligosyltrehalose trehalohydrolase: BFN03_09380.

## Reaction sequence 62 (genes listed for only part of it)
Step 1: L-Tryptophan <=> L-Formylkynurenine. L-Tryptophan + Oxygen <=> L-Formylkynurenine (R00678, EC 1.13.11.11). Catalysed by tryptophan 2,3-dioxygenase: BFN03_11940.
Step 2: L-Formylkynurenine <=> L-Kynurenine. Reaction R01959. No gene is listed for this step.
Step 3: L-Kynurenine <=> 3-Hydroxy-L-kynurenine. Reaction R01960. No gene is listed for this step.
Step 4: 3-Hydroxy-L-kynurenine <=> 3-Hydroxyanthranilate. 3-Hydroxy-L-kynurenine + H2O <=> 3-Hydroxyanthranilate + L-Alanine (R02668, EC 3.7.1.3). Catalysed by kynureninase: BFN03_11935.
Step 5: 3-Hydroxyanthranilate <=> 2-Amino-3-carboxymuconate semialdehyde. Reaction R02665. No gene is listed for this step.
Step 6: 2-Amino-3-carboxymuconate semialdehyde <=> Quinolinate. Quinolinate + H2O <=> 2-Amino-3-carboxymuconate semialdehyde (R04293). Non-enzymatic.
Step 7: Quinolinate <=> Nicotinate D-ribonucleotide. Reaction R03348 (BFN03_09245), as in step 3 of reaction sequence 16.
Step 8: Nicotinate D-ribonucleotide <=> Deamino-NAD+. Reaction R03005 (BFN03_10540), as in step 4 of reaction sequence 16.
Step 9: Deamino-NAD+ <=> NAD+. Reaction R00189 (BFN03_05050), as in step 5 of reaction sequence 16.

## Reaction sequence 63 (genes listed for only part of it)
Step 1: Sulfur-carrier protein <=> Adenylyl-[sulfur-carrier protein]. Reaction R07459. No gene is listed for this step.
Step 2: Adenylyl-[sulfur-carrier protein] <=> Thiocarboxy-[sulfur-carrier protein]. Reaction R07461. No gene is listed for this step.
Step 3: New starting compound: Glycine <=> Iminoglycine. Glycine + Oxygen <=> Iminoglycine + Hydrogen peroxide (R07463, EC 1.4.3.19). Catalysed by glycine oxidase: BFN03_13240.
Step 4: 1-Deoxy-D-xylulose 5-phosphate + Iminoglycine + Thiocarboxy-[sulfur-carrier protein] <=> 2-[(2R,5Z)-2-Carboxy-4-methylthiazol-5(2H)-ylidene]ethyl phosphate. 1-Deoxy-D-xylulose 5-phosphate + Iminoglycine + Thiocarboxy-[sulfur-carrier protein] <=> 2-[(2R,5Z)-2-Carboxy-4-methylthiazol-5(2H)-ylidene]ethyl phosphate + Sulfur-carrier protein + 2 H2O (R10247, EC 2.8.1.10). Catalysed by thiazole synthase: thiG (BFN03_13230).
Step 5: 2-[(2R,5Z)-2-Carboxy-4-methylthiazol-5(2H)-ylidene]ethyl phosphate <=> 2-(2-Carboxy-4-methylthiazol-5-yl)ethyl phosphate. Reaction R09977. No gene is listed for this step.
Step 6: New starting compound: Aminoimidazole ribotide <=> 4-Amino-2-methyl-5-(phosphooxymethyl)pyrimidine. Reaction R03472. No gene is listed for this step.
Step 7: 4-Amino-2-methyl-5-(phosphooxymethyl)pyrimidine <=> 4-Amino-5-hydroxymethyl-2-methylpyrimidine diphosphate. ATP + 4-Amino-2-methyl-5-(phosphooxymethyl)pyrimidine <=> ADP + 4-Amino-5-hydroxymethyl-2-methylpyrimidine diphosphate (R04509, EC 2.7.4.7). Catalysed by hydroxymethylpyrimidine/phosphomethylpyrimidine kinase: BFN03_13210.
Step 8: 4-Amino-5-hydroxymethyl-2-methylpyrimidine diphosphate + 2-(2-Carboxy-4-methylthiazol-5-yl)ethyl phosphate <=> Thiamin monophosphate. 4-Amino-5-hydroxymethyl-2-methylpyrimidine diphosphate + 2-(2-Carboxy-4-methylthiazol-5-yl)ethyl phosphate <=> Thiamin monophosphate + Diphosphate + CO2 (R10712, EC 2.5.1.3). Catalysed by thiamine-phosphate pyrophosphorylase: BFN03_13245.
Step 9: Thiamin monophosphate <=> Thiamin diphosphate. ATP + Thiamin monophosphate <=> ADP + Thiamin diphosphate (R00617, EC 2.7.4.16). Catalysed by thiamine-monophosphate kinase: BFN03_05460.

## Reaction sequence 64 (genes listed for only part of it)
Step 1: L-Aspartate <=> 4-Phospho-L-aspartate. Reaction R00480. No gene is listed for this step.
Step 2: 4-Phospho-L-aspartate <=> L-Aspartate 4-semialdehyde. Reaction R02291 (BFN03_16255), as in step 2 of reaction sequence 48.
Step 3: L-Aspartate 4-semialdehyde <=> L-2,4-Diaminobutanoate. L-Glutamate + L-Aspartate 4-semialdehyde <=> 2-Oxoglutarate + L-2,4-Diaminobutanoate (R06977, EC 2.6.1.76). Catalysed by diaminobutyrate-2-oxoglutarate transaminase: BFN03_10570.
Step 4: L-2,4-Diaminobutanoate <=> N(gamma)-Acetyldiaminobutyrate. L-2,4-Diaminobutanoate + Acetyl-CoA <=> N(gamma)-Acetyldiaminobutyrate + CoA (R06978, EC 2.3.1.178). Catalysed by L-2,4-diaminobutyric acid acetyltransferase: BFN03_10565.
Step 5: N(gamma)-Acetyldiaminobutyrate <=> Ectoine. N(gamma)-Acetyldiaminobutyrate <=> H2O + Ectoine (R06979, EC 4.2.1.108). Catalysed by L-ectoine synthase: ectC (BFN03_10575).

## Reaction sequence 65 (genes listed for only part of it)
Step 1: L-Tyrosine <=> 3-(4-Hydroxyphenyl)pyruvate. L-Tyrosine + 2-Oxoglutarate <=> 3-(4-Hydroxyphenyl)pyruvate + L-Glutamate (R00734, EC 2.6.1.9). Catalysed by histidinol-phosphate aminotransferase: BFN03_09220, BFN03_10120, BFN03_16810.
Step 2: 3-(4-Hydroxyphenyl)pyruvate <=> Homogentisate. 3-(4-Hydroxyphenyl)pyruvate + Oxygen <=> Homogentisate + CO2 (R02521, EC 1.13.11.27). Catalysed by 4-hydroxyphenylpyruvate dioxygenase: BFN03_12605, BFN03_19105.
Step 3: Homogentisate <=> 4-Maleylacetoacetate. Homogentisate + Oxygen <=> 4-Maleylacetoacetate (R02519, EC 1.13.11.5). Catalysed by homogentisate 1,2-dioxygenase: BFN03_00365.
Step 4: 4-Maleylacetoacetate <=> 4-Fumarylacetoacetate. Reaction R03181. No gene is listed for this step.
Step 5: 4-Fumarylacetoacetate <=> Acetoacetate + Fumarate. Acetoacetate + Fumarate <=> 4-Fumarylacetoacetate + H2O (R01364, EC 3.7.1.2). Catalysed by fumarylacetoacetase: BFN03_00375.

## Reaction sequence 66 (genes listed for only part of it)
Step 1: GTP <=> (8S)-3',8-Cyclo-7,8-dihydroguanosine 5'-triphosphate. GTP + S-Adenosyl-L-methionine + Reduced acceptor <=> (8S)-3',8-Cyclo-7,8-dihydroguanosine 5'-triphosphate + 5'-Deoxyadenosine + L-Methionine + Acceptor (R09394, EC 4.1.99.22). Catalysed by GTP 3',8-cyclase: BFN03_05035.
Step 2: (8S)-3',8-Cyclo-7,8-dihydroguanosine 5'-triphosphate <=> Precursor Z. (8S)-3',8-Cyclo-7,8-dihydroguanosine 5'-triphosphate + H2O <=> Precursor Z + Diphosphate (R11372, EC 4.6.1.17). Catalysed by cyclic pyranopterin monophosphate synthase: BFN03_05025.
Step 3: Precursor Z <=> Molybdopterin. Precursor Z + 2 Thiocarboxy-[sulfur-carrier protein] <=> Molybdopterin + 2 Sulfur-carrier protein (R09395, EC 2.8.1.12). Catalysed by molybdopterin synthase catalytic subunit: BFN03_05020.
Step 4: Molybdopterin <=> Adenylated molybdopterin. Reaction R09726. No gene is listed for this step.
Step 5: Adenylated molybdopterin <=> Molybdoenzyme molybdenum cofactor. Adenylated molybdopterin + Molybdate <=> Molybdoenzyme molybdenum cofactor + AMP + H2O (R09735, EC 2.10.1.1). Catalysed by molybdopterin molybdotransferase: BFN03_01620, BFN03_05030.

## Reaction sequence 67 (genes listed for only part of it)
Step 1: AMP <=> IMP. Reaction R00181. No gene is listed for this step.
Step 2: IMP <=> Inosine. IMP + H2O <=> Inosine + Orthophosphate (R01126, EC 3.1.3.5). Catalysed by 5'-nucleotidase: BFN03_13400.
Step 3: From the substrate of step 1: AMP <=> Adenosine. AMP + H2O <=> Adenosine + Orthophosphate (R00183, EC 3.1.3.5). Catalysed by 5'-nucleotidase: BFN03_13400.
Step 4: Adenosine <=> Inosine. Adenosine + H2O <=> Inosine + Ammonia (R01560, EC 3.5.4.4). Catalysed by adenosine deaminase: BFN03_04125; purine-nucleoside/S-methyl-5'-thioadenosine phosphorylase / adenosine deaminase: BFN03_09485.
Step 5: Inosine <=> Hypoxanthine. Inosine + Orthophosphate <=> Hypoxanthine + alpha-D-Ribose 1-phosphate (R01863, EC 2.4.2.1). Catalysed by purine-nucleoside phosphorylase: BFN03_04200; purine-nucleoside/S-methyl-5'-thioadenosine phosphorylase / adenosine deaminase: BFN03_09485.
Step 6: Hypoxanthine <=> Xanthine. Reaction R01768 or R01769. No gene is listed for this step.
Step 7: Xanthine <=> Urate. Reaction R02103 or R02107. No gene is listed for this step.

## Reaction sequence 68 (genes listed for only part of it)
Step 1: L-Glutamate + L-Cysteine <=> gamma-L-Glutamyl-L-cysteine. ATP + L-Glutamate + L-Cysteine <=> ADP + Orthophosphate + gamma-L-Glutamyl-L-cysteine (R00894, EC 6.3.2.2). Catalysed by glutamate---cysteine ligase: BFN03_01850; glutamate---cysteine ligase / carboxylate-amine ligase: BFN03_13165.
Step 2: New starting compound: L-Histidine <=> Hercynine. L-Histidine + 3 S-Adenosyl-L-methionine + H+ <=> Hercynine + 3 S-Adenosyl-L-homocysteine (R01169, EC 2.1.1.44). Catalysed by L-histidine Nalpha-methyltransferase: BFN03_01865.
Step 3: gamma-L-Glutamyl-L-cysteine + Hercynine <=> gamma-L-Glutamyl-S-(hercyn-2-yl)-L-cysteine S-oxide. Hercynine + gamma-L-Glutamyl-L-cysteine + Oxygen <=> gamma-L-Glutamyl-S-(hercyn-2-yl)-L-cysteine S-oxide + H2O (R11013, EC 1.14.99.50). Catalysed by gamma-glutamyl hercynylcysteine S-oxide synthase: BFN03_01855.
Step 4: gamma-L-Glutamyl-S-(hercyn-2-yl)-L-cysteine S-oxide <=> S-(Hercyn-2-yl)-L-cysteine S-oxide. gamma-L-Glutamyl-S-(hercyn-2-yl)-L-cysteine S-oxide + H2O <=> S-(Hercyn-2-yl)-L-cysteine S-oxide + L-Glutamate (R11021, EC 3.5.1.118). Catalysed by gamma-glutamyl hercynylcysteine S-oxide hydrolase: BFN03_01860.
Step 5: S-(Hercyn-2-yl)-L-cysteine S-oxide <=> Ergothioneine. Reaction R11023. No gene is listed for this step.

## Reaction sequence 69
Step 1: Chorismate <=> Prephenate (R01715, EC 5.4.99.5). Catalysed by chorismate mutase: BFN03_01465, BFN03_17855.
Step 2: Prephenate <=> Phenylpyruvate. Prephenate <=> Phenylpyruvate + H2O + CO2 (R01373, EC 4.2.1.51). Catalysed by prephenate dehydratase: BFN03_17245.
Step 3: Phenylpyruvate <=> L-Phenylalanine. L-Phenylalanine + 2-Oxoglutarate <=> Phenylpyruvate + L-Glutamate (R00694, EC 2.6.1.9). Catalysed by histidinol-phosphate aminotransferase: BFN03_09220, BFN03_10120, BFN03_16810.

## Reaction sequence 70
Step 1: Dimethylallyl diphosphate + Isopentenyl diphosphate <=> Geranyl diphosphate. Dimethylallyl diphosphate + Isopentenyl diphosphate <=> Diphosphate + Geranyl diphosphate (R01658, EC 2.5.1.1). Catalysed by geranylgeranyl diphosphate synthase, type I: BFN03_09595.
Step 2: Geranyl diphosphate + Isopentenyl diphosphate <=> trans,trans-Farnesyl diphosphate. Geranyl diphosphate + Isopentenyl diphosphate <=> Diphosphate + trans,trans-Farnesyl diphosphate (R02003, EC 2.5.1.10). Catalysed by geranylgeranyl diphosphate synthase, type I: BFN03_09595.
Step 3: trans,trans-Farnesyl diphosphate + Isopentenyl diphosphate <=> Geranylgeranyl diphosphate. trans,trans-Farnesyl diphosphate + Isopentenyl diphosphate <=> Diphosphate + Geranylgeranyl diphosphate (R02061, EC 2.5.1.29). Catalysed by geranylgeranyl diphosphate synthase, type I: BFN03_09595.

## Reaction sequence 71 (genes listed for only part of it)
Step 1: IMP <=> N6-(1,2-Dicarboxyethyl)-AMP. GTP + IMP + L-Aspartate <=> GDP + Orthophosphate + N6-(1,2-Dicarboxyethyl)-AMP (R01135, EC 6.3.4.4). Catalysed by adenylosuccinate synthase: BFN03_01405.
Step 2: N6-(1,2-Dicarboxyethyl)-AMP <=> AMP. N6-(1,2-Dicarboxyethyl)-AMP <=> Fumarate + AMP (R01083, EC 4.3.2.2). Catalysed by adenylosuccinate lyase: BFN03_14445.
Step 3: AMP => ADP. Reaction R00127 or R00333. No gene is listed for this step.
Step 4: ADP <=> ATP. ATP + NDP <=> ADP + Nucleoside triphosphate (R00331, EC 2.7.4.6). Catalysed by nucleoside-diphosphate kinase: BFN03_10615.

## Reaction sequence 72 (genes listed for only part of it)
Step 1: Tetrahydrofolate <=> 5,10-Methylenetetrahydrofolate. 5,10-Methylenetetrahydrofolate + Glycine + H2O <=> Tetrahydrofolate + L-Serine (R00945, EC 2.1.2.1). Catalysed by glycine hydroxymethyltransferase: BFN03_02190.
Step 2: 5,10-Methylenetetrahydrofolate <=> 5,10-Methenyltetrahydrofolate. 5,10-Methylenetetrahydrofolate + NADP+ <=> 5,10-Methenyltetrahydrofolate + NADPH (R01220, EC 1.5.1.5). Catalysed by methylenetetrahydrofolate dehydrogenase (NADP+) / methenyltetrahydrofolate cyclohydrolase: BFN03_03975.
Step 3: 5,10-Methenyltetrahydrofolate <=> 10-Formyltetrahydrofolate. 5,10-Methenyltetrahydrofolate + H2O <=> 10-Formyltetrahydrofolate + H+ (R01655, EC 3.5.4.9). Catalysed by methylenetetrahydrofolate dehydrogenase (NADP+) / methenyltetrahydrofolate cyclohydrolase: BFN03_03975.
Step 4: 10-Formyltetrahydrofolate <=> Tetrahydrofolate. Reaction R00943. No gene is listed for this step.

## Reaction sequence 73
Step 1: Propanoyl-CoA <=> (S)-Methylmalonyl-CoA. ATP + Propanoyl-CoA + HCO3- <=> ADP + Orthophosphate + (S)-Methylmalonyl-CoA (R01859, EC 6.4.1.3). Catalysed by acetyl-CoA/propionyl-CoA carboxylase carboxyl transferase subunit: BFN03_10200; propionyl-CoA/long-chain acyl-CoA carboxylase carboxyl transferase subunit: BFN03_04380.
Step 2: (S)-Methylmalonyl-CoA <=> (R)-Methylmalonyl-CoA. (R)-Methylmalonyl-CoA <=> (S)-Methylmalonyl-CoA (R02765, EC 5.1.99.1). Catalysed by methylmalonyl-CoA/ethylmalonyl-CoA epimerase: BFN03_11105.
Step 3: (R)-Methylmalonyl-CoA <=> Succinyl-CoA (R00833, EC 5.4.99.2). Catalysed by methylmalonyl-CoA mutase: BFN03_07720, BFN03_07725.

## Reaction sequence 74 (genes listed for only part of it)
Step 1: Pyruvate <=> (R)-2-Methylmalate. Reaction R07399. No gene is listed for this step.

Name of this pathway: Metabolic pathways - Rhodococcus sp. WMMA185
KEGG pathway rhw01100
